Synthesis and degradation of ketone bodies in Yarrowia lipolytica
Subsystem of Genome-scale model of Yarrowia lipolytica W29 (yhong075-sketch/iyali26_gem), a genome-scale metabolic model of Yarrowia lipolytica. It holds 5 reactions and 3 genes.

reaction | equation | compartment | EC | gene rule | PMID
R411: hydroxymethylglutaryl CoA synthase | H2O + acetyl-CoA + acetoacetyl-CoA → coenzyme A + 3-hydroxy-3-methylglutaryl-CoA | cytoplasm | 2.3.3.10 | YALI1_F38116g | -
R1997: (R)-3-Hydroxybutanoate:NAD+ oxidoreductase | NAD + (R)-3-Hydroxybutanoate ⇌ NADH + acetoacetate | cytoplasm | 1.1.1.30 | - | -
R412: hydroxymethylglutaryl CoA synthase | H2O + acetyl-CoA + acetoacetyl-CoA → coenzyme A + 3-hydroxy-3-methylglutaryl-CoA | mitochondria | 2.3.3.10 | YALI1_F38116g | -
R1974: hydroxymethylglutaryl-CoA lyase | 3-hydroxy-3-methylglutaryl-CoA → acetyl-CoA + acetoacetate + H+_p+1 | mitochondria | 4.1.3.4 | YALI1_B29483g | -
R1933: succinyl-CoA:acetoacetate CoA-transferase | succinyl-CoA + acetoacetate + H+_p+1 ⇌ acetoacetyl-CoA + succinate | mitochondria | 2.8.3.5 | YALI1_F34029g | -